Starch and sucrose metabolism in Ruminiclostridium thermocellum AD2
Subsystem of AGORA2 Ruminiclostridium thermocellum AD2, a genome-scale metabolic model of Ruminiclostridium thermocellum AD2, version 2.01. It holds 6 reactions and 6 genes.

1. 1,4-beta-D-Glucan glucohydrolase (BGLA), EC 3.2.1.21
   cellobiose + H2O -> 2 D-glucose  (cytosol)
   Genes: AD2_RS05125 or AD2_RS10265
   MetaNetX MNXR6106

2. beta-glucosidase (methyl-alpha-D-glucoside) (MADGBG), EC 3.2.1.21
   H2O + alpha-Methyl-D-glucoside <-> D-glucose + methanol  (cytosol)
   Genes: AD2_RS10265 or AD2_RS05125
   MetaNetX MNXR94312

3. beta-glucosidase (MBDGBG), EC 3.2.1.21
   H2O + beta-Methylglucoside <-> D-glucose + methanol  (cytosol)
   Genes: AD2_RS10265 or AD2_RS05125
   MetaNetX MNXR94313

4. glycogen synthase (ADPGlc) (GLCS1), EC 2.4.1.21
   ADP alpha-D-glucoside(2-) -> ADP + Glycogen + H+  (cytosol)
   Genes: AD2_RS04985 or AD2_RS09890
   MetaNetX MNXR80378

5. glycogen phosphorylase (GLCP)
   Glycogen + phosphate -> D-Glucose 1-phosphate  (cytosol)
   Genes: AD2_RS09470
   MetaNetX MNXR93939

6. Glucose-1-phosphate cytidylyltransferase (EC 2.7.7.33) (G1PCT)
   CTP + D-Glucose 1-phosphate + H+ <-> CDPglucose + Diphosphate  (cytosol)
   Genes: AD2_RS00760
   MetaNetX MNXR71287

Genes: AD2_RS05125, AD2_RS10265, AD2_RS00760, AD2_RS09470, AD2_RS04985, AD2_RS09890